One subsystem of C_symbiosum (DriesClose/Validation-PaRMMoSaHN), a genome-scale metabolic model of an organism or community that the file does not name: 17 reactions and 17 genes.

1. L-Leucine:2-oxoglutarate aminotransferase, EC 2.6.1.42
   2-Oxoglutarate + L-Leucine <=> L-Glutamate + 4MOP  (cytosol)
   Genes: NOEMGP_12645
   KEGG R01090; MetaNetX MNXR96229

2. L-Valine:2-oxoglutarate aminotransferase, EC 2.6.1.42
   2-Oxoglutarate + L-Valine <=> L-Glutamate + 3-Methyl-2-oxobutanoate  (cytosol)
   Genes: NOEMGP_12645
   KEGG R01214; MetaNetX MNXR96230

3. L-Isoleucine:2-oxoglutarate aminotransferase, EC 2.6.1.42
   2-Oxoglutarate + L-Isoleucine <=> L-Glutamate + 3MOP  (cytosol)
   Genes: NOEMGP_12645
   KEGG R02199; MetaNetX MNXR96228

4. L-3-Amino-isobutanoate:2-oxoglutarate aminotransferase, EC 2.6.1.22
   2-Oxoglutarate + L-3-Amino-isobutyrate <=> L-Glutamate + 3-Oxo-2-methylpropanoate  (cytosol)
   Genes: NOEMGP_01125 or NOEMGP_12190

5. (S)-3-methyl-2-oxopentanoate:NAD+ 2-oxidoreductase (CoA-methylbutanoylating), EC 1.2.1.25
   NAD + CoA + 3MOP => CO2 + NADH + 2-Methylbutyryl-CoA  (cytosol)
   Genes: NOEMGP_03850 or NOEMGP_05915
   MetaNetX MNXR102174

6. 3-methyl-2-oxobutanoate:NAD+ oxidoreductase (CoA-mehtylpropanoylating), EC 1.2.1.25
   NAD + CoA + 3-Methyl-2-oxobutanoate => CO2 + NADH + Isobutyryl-CoA  (cytosol)
   Genes: NOEMGP_03850 or NOEMGP_05915
   KEGG R01210; MetaNetX MNXR102173

7. 4-methyl-2-oxopentanoate:NAD+ oxidoreductase (CoA-mehtylpropanoylating), EC 1.2.1.25
   NAD + CoA + 4MOP => CO2 + NADH + Isovaleryl-CoA  (cytosol)
   Genes: NOEMGP_03850 or NOEMGP_05915
   KEGG R01651; MetaNetX MNXR102172

8. (S)-3-Hydroxybutanoyl-CoA hydro-lyase, EC 4.2.1.55
   (S)-3-Hydroxybutyryl-CoA <=> H2O + Crotonyl-CoA  (cytosol)
   Genes: NOEMGP_10640 or NOEMGP_10675 or NOEMGP_14210 or NOEMGP_15035
   KEGG R03026; MetaNetX MNXR97883

9. (3R)-3-Hydroxybutanoyl-CoA hydro-lyase, EC 4.2.1.55
   (R)-3-Hydroxybutanoyl-CoA <=> H2O + Crotonyl-CoA  (cytosol)
   Genes: NOEMGP_10640 or NOEMGP_10675 or NOEMGP_14210 or NOEMGP_15035
   KEGG R03027; MetaNetX MNXR107898

10. rxn03874, EC 4.2.1.55
   H2O + H+ + Crotonyl-CoA <=> 3-Hydroxybutanoyl-CoA  (cytosol)
   Genes: NOEMGP_10640 or NOEMGP_10675 or NOEMGP_14210 or NOEMGP_15035
   KEGG R05595; MetaNetX MNXR109706

11. rxn02260, EC 3.1.2.4
   H2O + 3-Hydroxypropanoyl-CoA => 2 H+ + CoA + Hydracrylic acid  (cytosol)
   Genes: NOEMGP_10640 or NOEMGP_10675 or NOEMGP_14210 or NOEMGP_15035
   KEGG R03157; MetaNetX MNXR107991

12. rxn02261, EC 3.1.2.4
   H2O + 3-Hydroxypropanoyl-CoA => 2 H+ + CoA + Hydracrylic acid  (cytosol)
   Genes: NOEMGP_10640 or NOEMGP_10675 or NOEMGP_14210 or NOEMGP_15035
   KEGG R03158; MetaNetX MNXR94900

13. 2-methyl-branched-chain-acyl-CoA:NAD+ 2-oxidoreductase, EC 1.3.8.5, 1.3.1.52
   H+ + NADH + Tiglyl-CoA => NAD + 2-Methylbutyryl-CoA  (cytosol)
   Genes: NOEMGP_08315 or NOEMGP_09935 or NOEMGP_10630 or NOEMGP_10690 or NOEMGP_13935

14. 3-Hydroxy-2-methylpropanoyl-CoA hydrolase, EC 3.1.2.4
   H2O + 3-Hydroxyisobutyryl-CoA => 2 H+ + CoA + 3-Hydroxyisobutyrate  (cytosol)
   Genes: NOEMGP_10640 or NOEMGP_10675 or NOEMGP_14210 or NOEMGP_15035
   KEGG R03352; MetaNetX MNXR108112

15. (S)-3-Hydroxyisobutyryl-CoA hydrolase, EC 3.1.2.4
   H2O + (S)-3-Hydroxyisobutyryl-CoA => H+ + CoA + 3-Hydroxyisobutyrate  (cytosol)
   Genes: NOEMGP_10640 or NOEMGP_10675 or NOEMGP_14210 or NOEMGP_15035

16. 3-Hydroxy-2-methylpropanoyl-CoA hydrolase, EC 3.1.2.4
   H2O + 3-Hydroxyisobutyryl-CoA => 2 H+ + CoA + (2R)-3-hydroxy-2-methylpropanoate  (cytosol)
   Genes: NOEMGP_10640 or NOEMGP_10675 or NOEMGP_14210 or NOEMGP_15035

17. 3-Hydroxy-2-methylpropanoate:NAD+ oxidoreductase, EC 1.1.1.35
   NAD + (2R)-3-hydroxy-2-methylpropanoate <=> H+ + NADH + (2S)-2-methyl-3-oxopropanoate  (cytosol)
   Genes: NOEMGP_10635 or NOEMGP_14205 or NOEMGP_15045

Subsystem: L-valine degradation I